NT5013 (franciscozorrilla/melanie_screen_GEMs): Murein Biosynthesis
Organism: an organism or community that the file does not name
5 reactions and 3 genes.
The model file names no subsystems; reactions are grouped by the subsystem or pathway that their identifiers have in BiGG, VMH, KEGG or MetaCyc, so a group may be only a fragment of its pathway.

reaction | equation | compartment | EC | gene rule | PMID
MDDCP4pp: Murein D,D-carboxypeptidase (murein5p4p) (periplasm) | H2O + Two linked disacharide pentapeptide and tetrapeptide murein units (uncrosslinked, middle of chain) -> D-Alanine + Two linked disacharide tetrapeptide murein units (uncrosslinked, middle of chain) | periplasm | 3.4.16.4 | - | -
MDDCP5pp: Murein D,D-carboxypeptidase (murein5p3p) (periplasm) | H2O + Two linked disacharide pentapeptide and tripeptide murein units (uncrosslinked, middle of chain) -> D-Alanine + Two linked disacharide tetrapeptide and tripeptide murein units (uncrosslinked, middle of chain) | periplasm | 3.4.16.4 | - | -
MPTG: Murein polymerizing transglycosylase | 2 Undecaprenyl-diphospho-N-acetylmuramoyl-(N-acetylglucosamine)-L-ala-D-glu-meso-2,6-diaminopimeloyl-D-ala-D-ala [cytosol] -> 2 H+ [cytosol] + 2 Undecaprenyl diphosphate [cytosol] + Two linked disacharide pentapeptide murein units (uncrosslinked, middle of chain) [periplasm] | several | - | NZ_CABKNR010000015_1_115 or NZ_CABKNR010000016_1_301 | -
MCTP1App: Murein crosslinking transpeptidase 1A:(A2pm->D-ala) (periplasm) | Two linked disacharide pentapeptide murein units (uncrosslinked, middle of chain) -> D-Alanine + Two disacharide linked murein units, pentapeptide crosslinked tetrapeptide (A2pm->D-ala) (middle of chain) | periplasm | - | NZ_CABKNR010000016_1_51 | -
MCTP1Bpp: Murein crosslinking transpeptidase 1B:(A2pm->A2pm) (periplasm) | Two linked disacharide pentapeptide murein units (uncrosslinked, middle of chain) -> D-Alanyl-D-alanine + Two disacharide linked murein units, pentapeptide corsslinked tripeptide (A2pm->A2pm) (middle of chain) | periplasm | - | NZ_CABKNR010000016_1_51 | -